A KEGG organism pathway
Organism: Hirundo rustica (Barn swallow) (Eukaryotes > Animals > Birds > Passeriformes) (part 3 of 12)
The steps and any description are KEGG's general ones. This genome's genes are matched to them by orthology.

Reaction sequence 19:
Step 5: New starting compound: (25S)-3alpha,7alpha-Dihydroxy-5beta-cholestanoyl-CoA <=> (24E)-3alpha,7alpha-Dihydroxy-5beta-cholest-24-enoyl-CoA. (25S)-3alpha,7alpha-Dihydroxy-5beta-cholestanoyl-CoA + Acceptor <=> (24E)-3alpha,7alpha-Dihydroxy-5beta-cholest-24-enoyl-CoA + Reduced acceptor (R08740, EC 1.17.99.3). Catalysed by 3alpha,7alpha,12alpha-trihydroxy-5beta-cholestanoyl-CoA 24-hydroxylase: ACOX2.
Step 6: (24E)-3alpha,7alpha-Dihydroxy-5beta-cholest-24-enoyl-CoA <=> (24R,25R)-3alpha,7alpha,24-Trihydroxy-5beta-cholestanoyl-CoA. (24E)-3alpha,7alpha-Dihydroxy-5beta-cholest-24-enoyl-CoA + H2O <=> (24R,25R)-3alpha,7alpha,24-Trihydroxy-5beta-cholestanoyl-CoA (R04809, EC 4.2.1.107). Catalysed by (3R)-3-hydroxyacyl-CoA dehydrogenase / 3a,7a,12a-trihydroxy-5b-cholest-24-enoyl-CoA hydratase / enoyl-CoA hydratase 2: HSD17B4.
Step 7: (24R,25R)-3alpha,7alpha,24-Trihydroxy-5beta-cholestanoyl-CoA <=> 3alpha,7alpha-Dihydroxy-5beta-24-oxocholestanoyl-CoA. (24R,25R)-3alpha,7alpha,24-Trihydroxy-5beta-cholestanoyl-CoA + NAD+ <=> 3alpha,7alpha-Dihydroxy-5beta-24-oxocholestanoyl-CoA + NADH + H+ (R04810, EC 1.1.1.-). Catalysed by (3R)-3-hydroxyacyl-CoA dehydrogenase / 3a,7a,12a-trihydroxy-5b-cholest-24-enoyl-CoA hydratase / enoyl-CoA hydratase 2: HSD17B4.
Step 8: 3alpha,7alpha-Dihydroxy-5beta-24-oxocholestanoyl-CoA <=> Chenodeoxycholoyl-CoA. Propanoyl-CoA + Chenodeoxycholoyl-CoA <=> CoA + 3alpha,7alpha-Dihydroxy-5beta-24-oxocholestanoyl-CoA (R04811, EC 2.3.1.176). Catalysed by sterol carrier protein 2: SCP2.

Reaction sequence 20:
Step 1: L-Tryptophan <=> L-Formylkynurenine. L-Tryptophan + Oxygen <=> L-Formylkynurenine (R00678, EC 1.13.11.11, 1.13.11.52). Catalysed by tryptophan 2,3-dioxygenase: TDO2 (120752970); indoleamine 2,3-dioxygenase: 120763981.
Step 2: L-Formylkynurenine <=> L-Kynurenine. L-Formylkynurenine + H2O <=> Formate + L-Kynurenine (R01959, EC 3.5.1.9). Catalysed by arylformamidase: AFMID (120760942).
Step 3: L-Kynurenine <=> 3-Hydroxy-L-kynurenine. L-Kynurenine + Oxygen + NADPH + H+ <=> 3-Hydroxy-L-kynurenine + NADP+ + H2O (R01960, EC 1.14.13.9). Catalysed by kynurenine 3-monooxygenase: KMO (120755462).
Step 4: 3-Hydroxy-L-kynurenine <=> 3-Hydroxyanthranilate. 3-Hydroxy-L-kynurenine + H2O <=> 3-Hydroxyanthranilate + L-Alanine (R02668, EC 3.7.1.3). Catalysed by kynureninase: KYNU (120755198).
Step 5: 3-Hydroxyanthranilate <=> 2-Amino-3-carboxymuconate semialdehyde. 3-Hydroxyanthranilate + Oxygen <=> 2-Amino-3-carboxymuconate semialdehyde (R02665, EC 1.13.11.6). Catalysed by 3-hydroxyanthranilate 3,4-dioxygenase: HAAO (120750353).
Step 6: 2-Amino-3-carboxymuconate semialdehyde <=> Quinolinate. Quinolinate + H2O <=> 2-Amino-3-carboxymuconate semialdehyde (R04293). Non-enzymatic.
Step 7: Quinolinate <=> Nicotinate D-ribonucleotide. Nicotinate D-ribonucleotide + Diphosphate + CO2 <=> Quinolinate + 5-Phospho-alpha-D-ribose 1-diphosphate (R03348, EC 2.4.2.19). Catalysed by nicotinate-nucleotide pyrophosphorylase (carboxylating): QPRT (120764775).
Step 8: Nicotinate D-ribonucleotide <=> Deamino-NAD+. ATP + Nicotinate D-ribonucleotide <=> Diphosphate + Deamino-NAD+ (R03005, EC 2.7.7.1, 2.7.7.18). Catalysed by nicotinamide mononucleotide adenylyltransferase: NMNAT2 (120756696), NMNAT3 (120757019), NMNAT1 (120762263).
Step 9: Deamino-NAD+ <=> NAD+. ATP + Deamino-NAD+ + L-Glutamine + H2O <=> AMP + Diphosphate + NAD+ + L-Glutamate (R00257, EC 6.3.5.1). Catalysed by NAD+ synthase (glutamine-hydrolysing): NADSYN1 (120754613).

Reaction sequence 21 (genes listed for only part of it):
Step 1: 4-Hydroxybenzoate + all-trans-Polyprenyl diphosphate <=> 4-Hydroxy-3-polyprenylbenzoate. all-trans-Polyprenyl diphosphate + 4-Hydroxybenzoate <=> 4-Hydroxy-3-polyprenylbenzoate + Diphosphate (R05000, EC 2.5.1.39). Catalysed by 4-hydroxybenzoate polyprenyltransferase: COQ2 (120753488).
Step 2: 4-Hydroxy-3-polyprenylbenzoate <=> 3,4-Dihydroxy-5-polyprenylbenzoate. 4-Hydroxy-3-polyprenylbenzoate + 2 Reduced [2Fe-2S] ferredoxin + Oxygen + 2 H+ <=> 3,4-Dihydroxy-5-polyprenylbenzoate + 2 Oxidized [2Fe-2S] ferredoxin + H2O (R08770, EC 1.14.15.45). Catalysed by 4-hydroxy-3-polyprenylbenzoate 5-hydroxylase / 2-methoxy-6-polyprenylphenol 4-hydroxylase: COQ6 (120754426).
Step 3: 3,4-Dihydroxy-5-polyprenylbenzoate <=> 3-Methoxy-4-hydroxy-5-polyprenylbenzoate. 3,4-Dihydroxy-5-polyprenylbenzoate + S-Adenosyl-L-methionine <=> 3-Methoxy-4-hydroxy-5-polyprenylbenzoate + S-Adenosyl-L-homocysteine (R08771, EC 2.1.1.114). Catalysed by polyprenyldihydroxybenzoate methyltransferase / 3-demethylubiquinol 3-O-methyltransferase: COQ3 (120750934).
Step 4: 3-Methoxy-4-hydroxy-5-polyprenylbenzoate <=> 2-Polyprenyl-6-methoxyphenol. 3-Methoxy-4-hydroxy-5-polyprenylbenzoate <=> 2-Polyprenyl-6-methoxyphenol + CO2 (R08772, EC 4.1.1.130). Catalysed by 4-hydroxy-3-methoxy-5-polyprenylbenzoate decarboxylase: COQ4 (120761682).
Step 5: 2-Polyprenyl-6-methoxyphenol <=> 2-Methoxy-6-all-trans-polyprenyl-1,4-benzoquinol. 2-Polyprenyl-6-methoxyphenol + 2 Reduced [2Fe-2S] ferredoxin + Oxygen + 2 H+ <=> 2-Methoxy-6-all-trans-polyprenyl-1,4-benzoquinol + 2 Oxidized [2Fe-2S] ferredoxin + H2O (R13426, EC 1.14.15.46). Catalysed by 4-hydroxy-3-polyprenylbenzoate 5-hydroxylase / 2-methoxy-6-polyprenylphenol 4-hydroxylase: COQ6.
Step 6: 2-Methoxy-6-all-trans-polyprenyl-1,4-benzoquinol <=> 5-Methoxy-2-methyl-3-(all-trans-polyprenyl)benzene-1,4-diol. S-Adenosyl-L-methionine + 2-Methoxy-6-all-trans-polyprenyl-1,4-benzoquinol <=> S-Adenosyl-L-homocysteine + 5-Methoxy-2-methyl-3-(all-trans-polyprenyl)benzene-1,4-diol (R09737, EC 2.1.1.201). Catalysed by 2-methoxy-6-polyprenyl-1,4-benzoquinol methylase: COQ5 (120760341).
Step 7: 5-Methoxy-2-methyl-3-(all-trans-polyprenyl)benzene-1,4-diol => 2-Polyprenyl-3-methyl-6-methoxy-1,4-benzoquinone. Reaction R13456. No gene is listed for this step.
Step 8: 2-Polyprenyl-3-methyl-6-methoxy-1,4-benzoquinone <=> 2-Polyprenyl-3-methyl-5-hydroxy-6-methoxy-1,4-benzoquinone. 2-Polyprenyl-3-methyl-6-methoxy-1,4-benzoquinone + NADH + Oxygen <=> 2-Polyprenyl-3-methyl-5-hydroxy-6-methoxy-1,4-benzoquinone + NAD+ + H2O (R13408, EC 1.14.13.253). Catalysed by 3-demethoxyubiquinone 3-hydroxylase (NADH): COQ7 (120759634).
Step 9: 2-Polyprenyl-3-methyl-5-hydroxy-6-methoxy-1,4-benzoquinone <=> Ubiquinone. 2-Polyprenyl-3-methyl-5-hydroxy-6-methoxy-1,4-benzoquinone + S-Adenosyl-L-methionine <=> Ubiquinone + S-Adenosyl-L-homocysteine (R08781, EC 2.1.1.64). Catalysed by polyprenyldihydroxybenzoate methyltransferase / 3-demethylubiquinol 3-O-methyltransferase: COQ3.

Reaction sequence 22:
Step 1: L-Tryptophan <=> L-Formylkynurenine. Reaction R00678 (TDO2, 120763981), as in step 1 of reaction sequence 20.
Step 2: L-Formylkynurenine <=> L-Kynurenine. Reaction R01959 (AFMID), as in step 2 of reaction sequence 20.
Step 3: L-Kynurenine <=> 3-Hydroxy-L-kynurenine. Reaction R01960 (KMO), as in step 3 of reaction sequence 20.
Step 4: 3-Hydroxy-L-kynurenine <=> 3-Hydroxyanthranilate. Reaction R02668 (KYNU), as in step 4 of reaction sequence 20.
Step 5: 3-Hydroxyanthranilate <=> 2-Amino-3-carboxymuconate semialdehyde. Reaction R02665 (HAAO), as in step 5 of reaction sequence 20.
Step 6: 2-Amino-3-carboxymuconate semialdehyde <=> 2-Aminomuconate semialdehyde. 2-Amino-3-carboxymuconate semialdehyde <=> 2-Aminomuconate semialdehyde + CO2 (R04323, EC 4.1.1.45). Catalysed by aminocarboxymuconate-semialdehyde decarboxylase: ACMSD (120755347).
Step 7: 2-Aminomuconate semialdehyde <=> 2-Aminomuconate. 2-Aminomuconate semialdehyde + NAD+ + H2O <=> 2-Aminomuconate + H+ + NADH (R03889, EC 1.2.1.32). Catalysed by aminomuconate-semialdehyde dehydrogenase: ALDH8A1 (120750343).

Reaction sequence 23:
Step 1: Pregnenolone <=> 17alpha-Hydroxypregnenolone. Pregnenolone + [Reduced NADPH---hemoprotein reductase] + Oxygen <=> 17alpha-Hydroxypregnenolone + [Oxidized NADPH---hemoprotein reductase] + H2O (R03783, EC 1.14.14.19). Catalysed by steroid 17alpha-monooxygenase / 17alpha-hydroxyprogesterone deacetylase: 120755804.
Step 2: 17alpha-Hydroxypregnenolone <=> Dehydroepiandrosterone. 17alpha-Hydroxypregnenolone + [Reduced NADPH---hemoprotein reductase] + Oxygen <=> Dehydroepiandrosterone + Acetate + [Oxidized NADPH---hemoprotein reductase] + H2O (R08517, EC 1.14.14.32). Catalysed by steroid 17alpha-monooxygenase / 17alpha-hydroxyprogesterone deacetylase: 120755804.
Step 3: Dehydroepiandrosterone <=> Androstenedione. Dehydroepiandrosterone + NAD+ <=> Androstenedione + NADH + H+ (R01837, EC 1.1.1.145, 5.3.3.1). Catalysed by 3beta-hydroxy-Delta5-steroid dehydrogenase / steroid Delta-isomerase: 120749079.
Step 4: Androstenedione <=> 19-Hydroxyandrost-4-ene-3,17-dione. Androstenedione + [Reduced NADPH---hemoprotein reductase] + Oxygen <=> 19-Hydroxyandrost-4-ene-3,17-dione + [Oxidized NADPH---hemoprotein reductase] + H2O (R01840, EC 1.14.14.14). Catalysed by aromatase: 120758590.
Step 5: 19-Hydroxyandrost-4-ene-3,17-dione <=> 19-Oxoandrost-4-ene-3,17-dione. 19-Hydroxyandrost-4-ene-3,17-dione + [Reduced NADPH---hemoprotein reductase] + Oxygen <=> 19-Oxoandrost-4-ene-3,17-dione + [Oxidized NADPH---hemoprotein reductase] + 2 H2O (R04759, EC 1.14.14.14). Catalysed by aromatase: 120758590.
Step 6: 19-Oxoandrost-4-ene-3,17-dione <=> Estrone. 19-Oxoandrost-4-ene-3,17-dione + Oxygen + [Reduced NADPH---hemoprotein reductase] <=> Estrone + Formate + [Oxidized NADPH---hemoprotein reductase] + H2O (R02351, EC 1.14.14.14). Catalysed by aromatase: 120758590.

Reaction sequence 24:
Step 1: Uracil <=> 5,6-Dihydrouracil. 5,6-Dihydrouracil + NADP+ <=> Uracil + NADPH + H+ (R00978, EC 1.3.1.2). Catalysed by dihydropyrimidine dehydrogenase (NADP+): DPYD (120756718).
Step 2: 5,6-Dihydrouracil <=> 3-Ureidopropionate. 5,6-Dihydrouracil + H2O <=> 3-Ureidopropionate (R02269, EC 3.5.2.2). Catalysed by dihydropyrimidinase: DPYS (120752596).
Step 3: 3-Ureidopropionate <=> beta-Alanine. 3-Ureidopropionate + H2O <=> beta-Alanine + CO2 + Ammonia (R00905, EC 3.5.1.6). Catalysed by beta-ureidopropionase: UPB1 (120760461).
Step 4: New starting compound: Thymine <=> (R)-5,6-Dihydrothymine. (R)-5,6-Dihydrothymine + NADP+ <=> Thymine + NADPH + H+ (R01415, EC 1.3.1.2). Catalysed by dihydropyrimidine dehydrogenase (NADP+): DPYD.
Step 5: (R)-5,6-Dihydrothymine <=> (R)-3-Ureidoisobutyrate. (R)-5,6-Dihydrothymine + H2O <=> (R)-3-Ureidoisobutyrate (R03055, EC 3.5.2.2). Catalysed by dihydropyrimidinase: DPYS.
Step 6: (R)-3-Ureidoisobutyrate <=> (R)-3-Amino-2-methylpropanoate. (R)-3-Ureidoisobutyrate + H2O <=> (R)-3-Amino-2-methylpropanoate + CO2 + Ammonia (R04666, EC 3.5.1.6). Catalysed by beta-ureidopropionase: UPB1.

Reaction sequence 25:
Step 1: L-Tyrosine <=> 3-(4-Hydroxyphenyl)pyruvate. L-Tyrosine + 2-Oxoglutarate <=> 3-(4-Hydroxyphenyl)pyruvate + L-Glutamate (R00734, EC 2.6.1.1, 2.6.1.5). Catalysed by tyrosine aminotransferase: TAT; aspartate aminotransferase, cytoplasmic: GOT1 (120755979); aspartate aminotransferase, mitochondrial: GOT2 (120757746). Alternatively: L-Tyrosine + H2O + Oxygen <=> 3-(4-Hydroxyphenyl)pyruvate + Ammonia + Hydrogen peroxide (R00729, EC 1.4.3.2). Catalysed by L-amino-acid oxidase: IL4I1 (120764724).
Step 2: 3-(4-Hydroxyphenyl)pyruvate <=> Homogentisate. 3-(4-Hydroxyphenyl)pyruvate + Oxygen <=> Homogentisate + CO2 (R02521, EC 1.13.11.27). Catalysed by 4-hydroxyphenylpyruvate dioxygenase: HPD (120760560).
Step 3: Homogentisate <=> 4-Maleylacetoacetate. Homogentisate + Oxygen <=> 4-Maleylacetoacetate (R02519, EC 1.13.11.5). Catalysed by homogentisate 1,2-dioxygenase: HGD (120748804).
Step 4: 4-Maleylacetoacetate <=> 4-Fumarylacetoacetate (R03181, EC 5.2.1.2). Catalysed by maleylacetoacetate isomerase: GSTZ1 (120753838).
Step 5: 4-Fumarylacetoacetate <=> Acetoacetate + Fumarate. Acetoacetate + Fumarate <=> 4-Fumarylacetoacetate + H2O (R01364, EC 3.7.1.2). Catalysed by fumarylacetoacetase: FAH (120758607).

Reaction sequence 26:
Step 1: UDP <=> dUDP. Reaction R02018 (RRM1, RRM2, RRM2B), as in step 7 of reaction sequence 14.
Step 2: dUDP <=> dUTP. Reaction R02331 (NME6, NME4, NME3, NME2, 120760903, NME7, AK9), as in step 8 of reaction sequence 14.
Step 3: dUTP <=> dUMP. dUTP + H2O <=> dUMP + Diphosphate (R02100, EC 3.6.1.23). Catalysed by dUTP diphosphatase: DUT (120758540).
Step 4: dUMP <=> dTMP. dUMP + 5,10-Methylenetetrahydrofolate <=> Dihydrofolate + dTMP (R02101, EC 2.1.1.45). Catalysed by thymidylate synthase: TYMS (120753823).
Step 5: dTMP <=> dTDP. ATP + dTMP <=> ADP + dTDP (R02094, EC 2.7.4.9). Catalysed by dTMP kinase: DTYMK (120757385).
Step 6: dTDP <=> dTTP. ATP + dTDP <=> ADP + dTTP (R02093, EC 2.7.4.6). Catalysed by nucleoside-diphosphate kinase: NME6, NME4, NME3, NME2, 120760903, NME7; adenylate/nucleoside-diphosphate kinase: AK9.

Reaction sequence 27:
Step 1: Ammonia <=> Carbamoyl phosphate. 2 ATP + Ammonia + CO2 + H2O <=> 2 ADP + Orthophosphate + Carbamoyl phosphate (R00149, EC 6.3.4.16). Catalysed by carbamoyl-phosphate synthase (ammonia): CPS1 (120754985).
Step 2: Carbamoyl phosphate + L-Ornithine <=> L-Citrulline. Carbamoyl phosphate + L-Ornithine <=> Orthophosphate + L-Citrulline (R01398, EC 2.1.3.3). Catalysed by ornithine carbamoyltransferase: OTC (120748599).
Step 3: L-Citrulline + L-Aspartate <=> N-(L-Arginino)succinate. ATP + L-Citrulline + L-Aspartate <=> AMP + Diphosphate + N-(L-Arginino)succinate (R01954, EC 6.3.4.5). Catalysed by argininosuccinate synthase: ASS1 (120761828).
Step 4: N-(L-Arginino)succinate <=> L-Arginine + Fumarate. N-(L-Arginino)succinate <=> Fumarate + L-Arginine (R01086, EC 4.3.2.1). Catalysed by argininosuccinate lyase: 120761286, 120761299.
Step 5: L-Arginine <=> L-Ornithine + Urea. L-Arginine + H2O <=> L-Ornithine + Urea (R00551, EC 3.5.3.1). Catalysed by arginase: ARG2 (120753898).

Reaction sequence 28:
Step 1: IMP <=> Xanthosine 5'-phosphate. IMP + NAD+ + H2O <=> Xanthosine 5'-phosphate + NADH + H+ (R01130, EC 1.1.1.205). Catalysed by IMP dehydrogenase: IMPDH2 (120758451).
Step 2: Xanthosine 5'-phosphate <=> GMP. ATP + Xanthosine 5'-phosphate + Ammonia <=> AMP + Diphosphate + GMP (R01230, EC 6.3.5.2). Catalysed by GMP synthase (glutamine-hydrolysing): GMPS (120757177). Alternatively: ATP + Xanthosine 5'-phosphate + L-Glutamine + H2O <=> AMP + Diphosphate + GMP + L-Glutamate (R01231, EC 6.3.5.2). Catalysed by GMP synthase (glutamine-hydrolysing): GMPS.
Step 3: GMP <=> GDP. ATP + GMP <=> ADP + GDP (R00332, EC 2.7.4.8). Catalysed by guanylate kinase: GUK1 (120763005).
Step 4: GDP <=> GTP. ATP + GDP <=> ADP + GTP (R00330, EC 2.7.4.6). Catalysed by nucleoside-diphosphate kinase: NME6, NME4, NME3, NME2, 120760903, NME7; adenylate/nucleoside-diphosphate kinase: AK9.

Reaction sequence 29:
Step 1: UMP <=> UDP. ATP + UMP <=> ADP + UDP (R00158, EC 2.7.4.14). Catalysed by UMP-CMP kinase: CMPK1 (120756544); UMP-CMP kinase 2, mitochondrial: CMPK2 (120750051).
Step 2: UDP <=> UTP. ATP + UDP <=> ADP + UTP (R00156, EC 2.7.4.6). Catalysed by nucleoside-diphosphate kinase: NME6, NME4, NME3, NME2, 120760903, NME7; adenylate/nucleoside-diphosphate kinase: AK9.
Step 3: UTP <=> CTP. ATP + UTP + Ammonia <=> ADP + Orthophosphate + CTP (R00571, EC 6.3.4.2). Catalysed by CTP synthase: CTPS2 (120748994), CTPS1 (120763115). Alternatively: ATP + UTP + L-Glutamine + H2O <=> ADP + Orthophosphate + CTP + L-Glutamate (R00573, EC 6.3.4.2). Catalysed by CTP synthase: CTPS2, CTPS1.
Step 4: CTP <=> CDP. ATP + CDP <=> ADP + CTP (R00570, EC 2.7.4.6). Catalysed by nucleoside-diphosphate kinase: NME6, NME4, NME3, NME2, 120760903, NME7; adenylate/nucleoside-diphosphate kinase: AK9.

Reaction sequence 30:
Step 1: Tetrahydrofolate <=> 5,10-Methylenetetrahydrofolate. 5,10-Methylenetetrahydrofolate + Glycine + H2O <=> Tetrahydrofolate + L-Serine (R00945, EC 2.1.2.1). Catalysed by glycine hydroxymethyltransferase: SHMT1 (120759528).
Step 2: 5,10-Methylenetetrahydrofolate <=> 5,10-Methenyltetrahydrofolate. 5,10-Methylenetetrahydrofolate + NADP+ <=> 5,10-Methenyltetrahydrofolate + NADPH (R01220, EC 1.5.1.5). Catalysed by methylenetetrahydrofolate dehydrogenase (NADP+) / methenyltetrahydrofolate cyclohydrolase / formyltetrahydrofolate synthetase: MTHFD1 (120754302). Alternatively: 5,10-Methylenetetrahydrofolate + NAD+ <=> 5,10-Methenyltetrahydrofolate + NADH (R01218, EC 1.5.1.15). Catalysed by methylenetetrahydrofolate dehydrogenase(NAD+) / 5,10-methenyltetrahydrofolate cyclohydrolase: MTHFD2L (120752945), MTHFD2 (120764086).
Step 3: 5,10-Methenyltetrahydrofolate <=> 10-Formyltetrahydrofolate. 5,10-Methenyltetrahydrofolate + H2O <=> 10-Formyltetrahydrofolate + H+ (R01655, EC 3.5.4.9). Catalysed by methylenetetrahydrofolate dehydrogenase (NADP+) / methenyltetrahydrofolate cyclohydrolase / formyltetrahydrofolate synthetase: MTHFD1; methylenetetrahydrofolate dehydrogenase(NAD+) / 5,10-methenyltetrahydrofolate cyclohydrolase: MTHFD2L, MTHFD2.
Step 4: 10-Formyltetrahydrofolate <=> Tetrahydrofolate. Tetrahydrofolate + Formate + ATP <=> ADP + Orthophosphate + 10-Formyltetrahydrofolate (R00943, EC 6.3.4.3). Catalysed by methylenetetrahydrofolate dehydrogenase (NADP+) / methenyltetrahydrofolate cyclohydrolase / formyltetrahydrofolate synthetase: MTHFD1; monofunctional C1-tetrahydrofolate synthase, mitochondrial: MTHFD1L (120750744).

Reaction sequence 31:
Step 1: Pantothenate <=> D-4'-Phosphopantothenate. ATP + Pantothenate <=> ADP + D-4'-Phosphopantothenate (R03018, EC 2.7.1.33). Catalysed by type II pantothenate kinase: PANK2 (120753052), PANK1 (120755630), PANK3 (120759059).
Step 2: D-4'-Phosphopantothenate <=> (R)-4'-Phosphopantothenoyl-L-cysteine. ATP + D-4'-Phosphopantothenate + L-Cysteine <=> AMP + Diphosphate + (R)-4'-Phosphopantothenoyl-L-cysteine (R04230, EC 6.3.2.51). Catalysed by phosphopantothenate---cysteine ligase (ATP): PPCS (120762197).
Step 3: (R)-4'-Phosphopantothenoyl-L-cysteine <=> Pantetheine 4'-phosphate. (R)-4'-Phosphopantothenoyl-L-cysteine <=> Pantetheine 4'-phosphate + CO2 (R03269, EC 4.1.1.36). Catalysed by phosphopantothenoylcysteine decarboxylase: PPCDC (120758989).
Step 4: Pantetheine 4'-phosphate <=> Dephospho-CoA. ATP + Pantetheine 4'-phosphate <=> Diphosphate + Dephospho-CoA (R03035, EC 2.7.7.3). Catalysed by phosphopantetheine adenylyltransferase / dephospho-CoA kinase: COASY (120763630).
Step 5: Dephospho-CoA <=> CoA. ATP + Dephospho-CoA <=> ADP + CoA (R00130, EC 2.7.1.24). Catalysed by phosphopantetheine adenylyltransferase / dephospho-CoA kinase: COASY.

Reaction sequence 32:
Step 1: Palmitoyl-CoA <=> 3-Dehydrosphinganine. Palmitoyl-CoA + L-Serine <=> 3-Dehydrosphinganine + CoA + CO2 (R01281, EC 2.3.1.50). Catalysed by serine palmitoyltransferase: SPTLC3 (120750544), SPTLC2 (120754263), SPTLC1 (120765529).
Step 2: 3-Dehydrosphinganine <=> Sphinganine. Sphinganine + NADP+ <=> 3-Dehydrosphinganine + NADPH + H+ (R02978, EC 1.1.1.102). Catalysed by 3-dehydrosphinganine reductase: KDSR (120757723).
Step 3: Sphinganine <=> Dihydroceramide. Acyl-CoA + Sphinganine <=> CoA + Dihydroceramide (R06517, EC 2.3.1.291, 2.3.1.297, 2.3.1.298, 2.3.1.299). Catalysed by sphingoid base N-stearoyltransferase: CERS1 (120763424); sphingoid base N-palmitoyltransferase: CERS6 (120755375), CERS5 (120764411); very-long-chain ceramide synthase: 120763493, CERS2 (120764217); very-long-chain ceramide synthase / ultra-long-chain ceramide synthase: CERS3 (120758786).
Step 4: Dihydroceramide <=> N-Acylsphingosine. Dihydroceramide + 2 Ferrocytochrome b5 + Oxygen + 2 H+ <=> N-Acylsphingosine + 2 Ferricytochrome b5 + 2 H2O (R06519, EC 1.14.19.17). Catalysed by sphingolipid 4-desaturase/C4-monooxygenase: DEGS1 (120751038), DEGS2 (120753957).
Step 5: N-Acylsphingosine <=> Sphingosine. N-Acylsphingosine + H2O <=> Fatty acid + Sphingosine (R01494, EC 3.5.1.23). Catalysed by alkaline ceramidase: ACER1 (120763472), ACER2 (120765731); acid ceramidase: ASAH1 (120753286); neutral ceramidase: 120755897.

Reaction sequence 33:
Step 1: (Glc)3 (GlcNAc)2 (Man)9 (Asn)1 <=> (Glc)2 (GlcNAc)2 (Man)9 (Asn)1. H2O + G00009 <=> beta-D-Glucose + G00171 (R05979, EC 3.2.1.106). Catalysed by mannosyl-oligosaccharide glucosidase: MOGS (120752883).
Step 2: (Glc)2 (GlcNAc)2 (Man)9 (Asn)1 <=> (Glc)1 (GlcNAc)2 (Man)9 (Asn)1. H2O + G00171 <=> D-Glucose + G00010 (R05980, EC 3.2.1.207). Catalysed by mannosyl-oligosaccharide alpha-1,3-glucosidase: GANAB (120747628).
Step 3: (Glc)1 (GlcNAc)2 (Man)9 (Asn)1 <=> (GlcNAc)2 (Man)9 (Asn)1. H2O + G00010 <=> D-Glucose + G00011 (R05981, EC 3.2.1.207). Catalysed by mannosyl-oligosaccharide alpha-1,3-glucosidase: GANAB.
Step 4: (GlcNAc)2 (Man)9 (Asn)1 <=> (GlcNAc)2 (Man)8 (Asn)1. H2O + G00011 <=> D-Mannose + G10694 (R06722, EC 3.2.1.209). Catalysed by endoplasmic reticulum Man9GlcNAc2 1,2-alpha-mannosidase: MAN1B1 (120761820).
Step 5: (GlcNAc)2 (Man)8 (Asn)1 <=> (GlcNAc)2 (Man)5 (Asn)1. G10694 + 3 H2O <=> G00012 + 3 D-Mannose (R12479, EC 3.2.1.113). Catalysed by mannosyl-oligosaccharide alpha-1,2-mannosidase: MAN1A2 (120748749), MAN1A1 (120750813), MAN1C1 (120763085).

Reaction sequence 34 (genes listed for only part of it):
Step 1: Keratan sulfate <=> (Gal)2 (GlcNAc)2 (S)3. Reaction R07805. No gene is listed for this step.
Step 2: (Gal)2 (GlcNAc)2 (S)3 <=> (Gal)2 (GlcNAc)2 (S)2. G01945 + H2O <=> G01977 + Sulfate (R07806, EC 3.1.6.4). Catalysed by N-acetylgalactosamine-6-sulfatase: GALNS (120757714).
Step 3: (Gal)2 (GlcNAc)2 (S)2 <=> (Gal)1 (GlcNAc)2 (S)2. G01977 + H2O <=> G13073 + D-Galactose (R07807, EC 3.2.1.23). Catalysed by beta-galactosidase: GLB1 (120755572).
Step 4: (Gal)1 (GlcNAc)2 (S)2 <=> (Gal)1 (GlcNAc)2 (S)1. G13073 + H2O <=> G13074 + Sulfate (R07808, EC 3.1.6.14). Catalysed by N-acetylglucosamine-6-sulfatase: GNS.
Step 5: (Gal)1 (GlcNAc)2 (S)1 <=> (Gal)1 (GlcNAc)1 (S)1. G13074 + H2O <=> G01391 + N-Acetyl-D-glucosamine (R07809, EC 3.2.1.52). Catalysed by hexosaminidase: HEXA (120758938), HEXB (120765975).
- Alternative to steps 4-5: (Gal)1 (GlcNAc)2 (S)2 <=> (Gal)1 (GlcNAc)1 (S)1. G13073 + H2O <=> G01391 + N-Acetyl-D-glucosamine 6-sulfate (R07810, EC 3.2.1.52). Catalysed by hexosaminidase: HEXA, HEXB.

Reaction sequence 35:
Step 1: GTP <=> (8S)-3',8-Cyclo-7,8-dihydroguanosine 5'-triphosphate. GTP + S-Adenosyl-L-methionine + Reduced acceptor <=> (8S)-3',8-Cyclo-7,8-dihydroguanosine 5'-triphosphate + 5'-Deoxyadenosine + L-Methionine + Acceptor (R09394, EC 4.1.99.22). Catalysed by GTP 3',8-cyclase / cyclic pyranopterin monophosphate synthase: MOCS1 (120750184).
Step 2: (8S)-3',8-Cyclo-7,8-dihydroguanosine 5'-triphosphate <=> Precursor Z. (8S)-3',8-Cyclo-7,8-dihydroguanosine 5'-triphosphate + H2O <=> Precursor Z + Diphosphate (R11372, EC 4.6.1.17). Catalysed by GTP 3',8-cyclase / cyclic pyranopterin monophosphate synthase: MOCS1.
Step 3: Precursor Z <=> Molybdopterin. Precursor Z + 2 Thiocarboxy-[sulfur-carrier protein] <=> Molybdopterin + 2 Sulfur-carrier protein (R09395, EC 2.8.1.12). Catalysed by molybdopterin synthase catalytic subunit: 120765901.
Step 4: Molybdopterin <=> Adenylated molybdopterin. ATP + Molybdopterin <=> Diphosphate + Adenylated molybdopterin (R09726, EC 2.7.7.75). Catalysed by gephyrin: GPHN (120753893).
Step 5: Adenylated molybdopterin <=> Molybdoenzyme molybdenum cofactor. Adenylated molybdopterin + Molybdate <=> Molybdoenzyme molybdenum cofactor + AMP + H2O (R09735, EC 2.10.1.1). Catalysed by gephyrin: GPHN.

Reaction sequence 36:
Step 1: GMP <=> Guanosine. GMP + H2O <=> Guanosine + Orthophosphate (R01227, EC 3.1.3.5). Catalysed by 5'-nucleotidase: NT5C1B, 120754769, NT5C2, NT5M, NT5C, NT5C1A, 120763991; 5'-nucleotidase: NT5E.
Step 2: Guanosine <=> Guanine. Guanosine + Orthophosphate <=> Guanine + alpha-D-Ribose 1-phosphate (R02147, EC 2.4.2.1). Catalysed by purine-nucleoside phosphorylase: PNP, 120757947; purine-nucleoside/S-methyl-5'-thioadenosine phosphorylase / adenosine deaminase: LACC1.
Step 3: Guanine <=> Xanthine. Guanine + H2O <=> Xanthine + Ammonia (R01676, EC 3.5.4.3). Catalysed by guanine deaminase: GDA (120765894).
Step 4: Xanthine <=> Urate. Reaction R02103 (XDH), as in step 7 of reaction sequence 13. Alternatively: Reaction R02107 (XDH), as in step 7 of reaction sequence 13.

Reaction sequence 37 (genes listed for only part of it):
Step 1: UDP-N-acetyl-alpha-D-glucosamine <=> N-Acetyl-D-mannosamine. UDP-N-acetyl-alpha-D-glucosamine + H2O <=> N-Acetyl-D-mannosamine + UDP (R00414, EC 3.2.1.183). Catalysed by bifunctional UDP-N-acetylglucosamine 2-epimerase / N-acetylmannosamine kinase: GNE (120765922).
Step 2: N-Acetyl-D-mannosamine <=> N-Acetyl-D-mannosamine 6-phosphate. ATP + N-Acetyl-D-mannosamine <=> ADP + N-Acetyl-D-mannosamine 6-phosphate (R02705, EC 2.7.1.60). Catalysed by bifunctional UDP-N-acetylglucosamine 2-epimerase / N-acetylmannosamine kinase: GNE.
Step 3: N-Acetyl-D-mannosamine 6-phosphate <=> N-Acetylneuraminate 9-phosphate. N-Acetylneuraminate 9-phosphate + Orthophosphate <=> N-Acetyl-D-mannosamine 6-phosphate + Phosphoenolpyruvate + H2O (R04435, EC 2.5.1.56, 2.5.1.57). Catalysed by sialic acid synthase: NANS (120765301).
Step 4: N-Acetylneuraminate 9-phosphate <=> N-Acetylneuraminate. N-Acetylneuraminate 9-phosphate + H2O <=> N-Acetylneuraminate + Orthophosphate (R01805, EC 3.1.3.29). Catalysed by N-acylneuraminate-9-phosphatase: NANP (120749974).
Step 5: N-Acetylneuraminate <=> CMP-N-acetylneuraminate. CTP + N-Acetylneuraminate <=> Diphosphate + CMP-N-acetylneuraminate (R01117, EC 2.7.7.43). Catalysed by N-acylneuraminate/3-deoxy-D-glycero-D-galacto-nononate cytidylyltransferase: CMAS (120752391).
Step 6: CMP-N-acetylneuraminate <=> CMP-N-glycoloylneuraminate. Reaction R01115. No gene is listed for this step.

Reaction sequence 38:
Step 1: Pregnenolone <=> 17alpha-Hydroxypregnenolone. Reaction R03783 (120755804), as in step 1 of reaction sequence 23.
Step 2: 17alpha-Hydroxypregnenolone <=> Dehydroepiandrosterone. Reaction R08517 (120755804), as in step 2 of reaction sequence 23.
Step 3: Dehydroepiandrosterone <=> Androstenedione. Reaction R01837 (120749079), as in step 3 of reaction sequence 23.
Step 4: Androstenedione <=> Testosterone. Testosterone + NAD+ <=> Androstenedione + NADH + H+ (R01836, EC 1.1.1.239). Catalysed by 17beta-estradiol 17-dehydrogenase / 3alpha(17beta)-hydroxysteroid dehydrogenase (NAD+): HSD17B2 (120757739).
Step 5: Testosterone <=> Dihydrotestosterone. Dihydrotestosterone + NADP+ <=> Testosterone + NADPH + H+ (R02497, EC 1.3.1.22). Catalysed by 3-oxo-5-alpha-steroid 4-dehydrogenase 1: SRD5A1 (120754411); 3-oxo-5-alpha-steroid 4-dehydrogenase 2: SRD5A2 (120750784); 3-oxo-5-alpha-steroid 4-dehydrogenase 3 / polyprenol reductase: SRD5A3 (120753061).

Reaction sequence 39:
Step 1: L-Tyrosine <=> 3-Iodo-L-tyrosine. Hydroiodic acid + 3-Iodo-L-tyrosine <=> Iodine + L-Tyrosine (R03539, EC 1.11.1.8). Catalysed by thyroid peroxidase: TPO (120750049).
Step 2: 3-Iodo-L-tyrosine <=> 3,5-Diiodo-L-tyrosine. Hydroiodic acid + 3,5-Diiodo-L-tyrosine <=> 3-Iodo-L-tyrosine + Iodine (R03973, EC 1.11.1.8). Catalysed by thyroid peroxidase: TPO.
Step 3: 3,5-Diiodo-L-tyrosine <=> Triiodothyronine. 3-Iodo-L-tyrosine + 3,5-Diiodo-L-tyrosine + Hydrogen peroxide <=> Triiodothyronine + Dehydroalanine + 2 H2O (R03953, EC 1.11.1.8). Catalysed by thyroid peroxidase: TPO.
Step 4: From the product of step 2: 3,5-Diiodo-L-tyrosine <=> Thyroxine. 2 3,5-Diiodo-L-tyrosine + Hydrogen peroxide <=> Thyroxine + Dehydroalanine + 2 H2O (R03208, EC 1.11.1.8). Catalysed by thyroid peroxidase: TPO.

Reaction sequence 40:
Step 1: IMP <=> N6-(1,2-Dicarboxyethyl)-AMP. GTP + IMP + L-Aspartate <=> GDP + Orthophosphate + N6-(1,2-Dicarboxyethyl)-AMP (R01135, EC 6.3.4.4). Catalysed by adenylosuccinate synthase: ADSS2 (120750160), ADSS1 (120753932).
Step 2: N6-(1,2-Dicarboxyethyl)-AMP <=> AMP. N6-(1,2-Dicarboxyethyl)-AMP <=> Fumarate + AMP (R01083, EC 4.3.2.2). Catalysed by adenylosuccinate lyase: ADSL (120751401).
Step 3: AMP => ADP. ATP + AMP <=> 2 ADP (R00127, EC 2.7.4.3). Catalysed by adenylate kinase: AK7 (120754063), AK5 (120756635), AK4 (120756819), AK1 (120761818), AK8 (120761857), AK2 (120763026); adenylate kinase: AK6 (120765411); adenylate/nucleoside-diphosphate kinase: AK9. Alternatively: Nucleoside triphosphate + AMP <=> NDP + ADP (R00333, EC 2.7.4.10). Catalysed by nucleoside-triphosphate--adenylate kinase: AK3 (120765647).
Step 4: ADP <=> ATP. ATP + NDP <=> ADP + Nucleoside triphosphate (R00331, EC 2.7.4.6). Catalysed by nucleoside-diphosphate kinase: NME6, NME4, NME3, NME2, 120760903, NME7; adenylate/nucleoside-diphosphate kinase: AK9.

Reaction sequence 41:
Step 1: 1-Phosphatidyl-D-myo-inositol <=> 1-Phosphatidyl-1D-myo-inositol 4-phosphate. ATP + 1-Phosphatidyl-D-myo-inositol <=> ADP + 1-Phosphatidyl-1D-myo-inositol 4-phosphate (R03361, EC 2.7.1.67). Catalysed by phosphatidylinositol 4-kinase A: PI4KA (120760692); phosphatidylinositol 4-kinase type 2: PI4K2B (120752991), PI4K2A (120756135).
Step 2: 1-Phosphatidyl-1D-myo-inositol 4-phosphate <=> 1-Phosphatidyl-D-myo-inositol 4,5-bisphosphate. ATP + 1-Phosphatidyl-1D-myo-inositol 4-phosphate <=> ADP + 1-Phosphatidyl-D-myo-inositol 4,5-bisphosphate (R03469, EC 2.7.1.68). Catalysed by 1-phosphatidylinositol-4-phosphate 5-kinase: PIP5K1A (120748162), PIP5K1C (120763506), PIP5K1B (120765128).
Step 3: 1-Phosphatidyl-D-myo-inositol 4,5-bisphosphate <=> D-myo-Inositol 1,4,5-trisphosphate. 1-Phosphatidyl-D-myo-inositol 4,5-bisphosphate + H2O <=> D-myo-Inositol 1,4,5-trisphosphate + 1,2-Diacyl-sn-glycerol (R03435, EC 3.1.4.11). Catalysed by phosphatidylinositol phospholipase C, gamma-1: 120750365, PLCG1 (120760230); phosphatidylinositol phospholipase C, delta: PLCD4 (120755224), PLCD1 (120760402), PLCD3 (120763583); phosphatidylinositol phospholipase C, beta: PLCB3 (120747796), 120751182, PLCB2 (120753689); phosphatidylinositol phospholipase C, gamma-2: PLCG2 (120757825); phosphatidylinositol phospholipase C, epsilon: PLCE1 (120755579); phosphatidylinositol phospholipase C, zeta: PLCZ1 (120752017); phosphatidylinositol phospholipase C, eta: PLCH1 (120757343), PLCH2 (120762399).
Step 4: D-myo-Inositol 1,4,5-trisphosphate <=> 1D-myo-Inositol 1,3,4,5-tetrakisphosphate. ATP + D-myo-Inositol 1,4,5-trisphosphate <=> ADP + 1D-myo-Inositol 1,3,4,5-tetrakisphosphate (R03433, EC 2.7.1.127). Catalysed by 1D-myo-inositol-triphosphate 3-kinase: ITPKB (120750428), ITPKA (120754507).

Reaction sequence 42:
Step 1: 1D-myo-Inositol 1,3,4,5-tetrakisphosphate <=> 1D-myo-Inositol 1,3,4-trisphosphate. 1D-myo-Inositol 1,3,4,5-tetrakisphosphate + H2O <=> 1D-myo-Inositol 1,3,4-trisphosphate + Orthophosphate (R03430, EC 3.1.3.56). Catalysed by inositol polyphosphate 5-phosphatase INPP5A: INPP5A (120755763); inositol polyphosphate 5-phosphatase INPP5J/K: INPP5J (120760569), INPP5K (120761295).
Step 2: 1D-myo-Inositol 1,3,4-trisphosphate <=> D-myo-Inositol 3,4-bisphosphate. 1D-myo-Inositol 1,3,4-trisphosphate + H2O <=> D-myo-Inositol 3,4-bisphosphate + Orthophosphate (R03427, EC 3.1.3.57). Catalysed by inositol polyphosphate 1-phosphatase: INPP1 (120764438).
Step 3: D-myo-Inositol 3,4-bisphosphate <=> 1D-myo-Inositol 3-phosphate. D-myo-Inositol 3,4-bisphosphate + H2O <=> 1D-myo-Inositol 3-phosphate + Orthophosphate (R04372, EC 3.1.3.66). Catalysed by inositol polyphosphate-4-phosphatase: INPP4A (120749331), INPP4B (120752611).

The pathway described above: Metabolic pathways - Hirundo rustica (Barn swallow)
KEGG pathway hrt01100
